Cardiolipin Biosynthesis CL(10:0/14:0/22:1(9Z)/24:1(9Z)) (SMP0003452, PW004250)

Organism: Saccharomyces cerevisiae
Category: Metabolite Pathway / Metabolic

Description
The biosynthesis of cardiolipin (CL) begins in the endoplasmic reticulum. Glycerone phosphate interacts with an NADPH resulting in the release of NADP and glycerol 3-phosphate. Glycerol 3-phosphate reacts with glycerol-3-phosphate O-acyltransferase resulting in the release of 1-acyl-sn-glycerol 3-phosphate (lysophosphatidic acid or LysoPA). The resulting compound reacts with an acyl-CoA via lysophosphatidate acyltransferase, resulting in the release of a phosphatidic acid (PA or 1,2-diacyl-sn-glycerol 3-phosphate). Phosphatidic acid is transported to the mitochondrial outer membrane. Once in, it gets transported into the mitochondrial inner membrane. The phosphatidic acid reacts with cytidine triphosphate through a phosphatidate cytidyltransferase resulting in the release of a CDP-diacylglycerol (CDP-DG). The resulting compound reacts with a glycerol 3-phosphate through a CDP-diacylglycerol-glycerol-3-phosphate 3-phosphatidyltransferase resulting in the release of cytidine monophosphate and phosphatidylglycerophosphate (PGP). PGP reacts with phosphatidylglycerophosphatase GEP4 resulting in the release of phosphatidylglycerol (PG). PG reacts with a CDP-DG through a cardiolipin synthase resulting in the release of CL and cytidine monophosphate. Cardiolipin remodelling begins with the removal of an acyl chain to form 1-monolysocardiolipin (1-MLCL) via the lipase Cld1p. This is followed by the enzyme Taz1p transferring an acyl chain from a phospholipid (e.g. phosphatidylcholine) to reform cardiolipin.

Reactions and transport
1. Hydrogen Ion + Glycerone phosphate + NADPH => NADP + Glycerol 3-phosphate
2. (2E)-Hexadecenoyl-CoA + Glycerol 3-phosphate => Coenzyme A + 1-palmitoylglycerol 3-phosphate; enzyme: Glycerol-3-phosphate O-acyltransferase (GPT2, SCT1)
3. Palmityl-CoA + 1-palmitoylglycerol 3-phosphate => Coenzyme A + PA(10:0/14:0); enzyme: oleoyl-CoA: lysophosphatidate acyltransferase (LOA1, ALE1, TGL4, SLC1, TGL5)
4. Transport: PA(10:0/14:0) [Mitochondrial Outer Membrane] => PA(10:0/14:0) [Inner Membrane]; transporter: Ups1/Mdm35p heterodimer (UPS1, MDM35)
5. Transport: PA(10:0/14:0) [Endoplasmic Reticulum] => PA(10:0/14:0) [Mitochondrial Outer Membrane]; transporter: ERMES COMPLEX (MMM1, MDM12, MDM10, MDM34)
6. PA(10:0/14:0) + Cytidine triphosphate + Hydrogen Ion => CDP-DG(10:0/14:0) + Pyrophosphate; enzyme: Phosphatidate cytidylyltransferase (CDS1, TAM41); EC 2.7.7.41
7. CDP-DG(10:0/14:0) + Glycerol 3-phosphate => Cytidine monophosphate + PGP(16:0/16:0) + Hydrogen Ion; enzyme: CDP-diacylglycerol--glycerol-3-phosphate 3-phosphatidyltransferase (PGS1); EC 2.7.8.5
8. Water + PGP(16:0/16:0) => PG(16:0/16:0) + Phosphate; enzyme: Phosphatidylglycerophosphatase GEP4, mitochondrial (GEP4); EC 3.1.3.27
9. CDP-DG(22:1(9Z)/24:1(9Z)) + PG(16:0/16:0) => Cytidine monophosphate + Hydrogen Ion + CL(10:0/14:0/22:1(9Z)/24:1(9Z)); enzyme: Cardiolipin synthase (CMP-forming) (CRD1); EC 2.7.8.41
10. CL(10:0/14:0/22:1(9Z)/24:1(9Z)) => CL(10:0/14:0/22:1(9Z)/24:1(9Z)) (the change is not specified)
11. CL(10:0/14:0/22:1(9Z)/24:1(9Z)) => 1-MLCL(0:0/16:0/16:0/16:0); enzyme: lipase Cldp1 (CENPK1137D_3078)
12. 1-MLCL(0:0/16:0/16:0/16:0) => 2-MLCL(16:0/16:0/16:0/0:0)
13. 2-MLCL(16:0/16:0/16:0/0:0) => 2-MLCL(16:0/16:0/16:0/0:0) (the change is not specified)
14. 2-MLCL(16:0/16:0/16:0/0:0) => CL(10:0/14:0/22:1(9Z)/24:1(9Z)); enzyme: transacylase Taz1p (CENPK1137D_1833)

Proteins
Glycerol-3-phosphate O-acyltransferase 2 (GPT2, P36148); Glycerol-3-phosphate O-acyltransferase 1 (SCT1, P32784); acyl-CoA:lyso-phospholipid acyltransferase (ALE1, Q08548); Probable 1-acyl-sn-glycerol-3-phosphate acyltransferase (SLC1, P33333); Lipase 4 (TGL4, P36165); Lysophosphatidic acid:oleoyl-CoA acyltransferase 1 (LOA1, Q06508); Lipase 5 (TGL5, Q12043); CDP-diacylglycerol--glycerol-3-phosphate 3-phosphatidyltransferase (PGS1, P25578); Phosphatidate cytidylyltransferase, mitochondrial (TAM41, P53230); Phosphatidylglycerophosphatase GEP4, mitochondrial (GEP4, P38812); Protein UPS1, mitochondrial (UPS1, Q05776); Mitochondrial distribution and morphology protein 34 (MDM34, P53083); Phosphatidate cytidylyltransferase (CDS1, P38221); Mitochondrial distribution and morphology protein 35 (MDM35, O60200); Maintenance of mitochondrial morphology protein 1 (MMM1, P41800); Mitochondrial distribution and morphology protein 10 (MDM10, P18409); Mitochondrial distribution and morphology protein 12 (MDM12, Q92328); Cardiolipin synthase (CMP-forming) (CRD1, Q07560); lipase Cldp1 (CENPK1137D_3078, N1P9W4); transacylase Taz1p (CENPK1137D_1833, N1NWI7)

Metabolites
(2E)-Hexadecenoyl-CoA; 1-MLCL(0:0/16:0/16:0/16:0); 1-palmitoylglycerol 3-phosphate; 2-MLCL(16:0/16:0/16:0/0:0); CDP-DG(10:0/14:0); CDP-DG(22:1(9Z)/24:1(9Z)); CL(10:0/14:0/22:1(9Z)/24:1(9Z)); Coenzyme A; Cytidine monophosphate; Cytidine triphosphate; Glycerol 3-phosphate; Glycerone phosphate; Hydrogen Ion; NADP; NADPH; PA(10:0/14:0); PG(16:0/16:0); PGP(16:0/16:0); Palmityl-CoA; Phosphate; Pyrophosphate; Water

References
PMID 8196651, PMID 7961476, PMID 15210723, PMID 7476212, PMID 8789261, PMID 9169874, PMID 11544256, PMID 8196765, PMID 24374639, PMID 7608137, PMID 1332308, PMID 8972579, PMID 8203164